One subsystem of Lactobacillus agilis DSM 20509 (Tjmoutinho/Lactobacillus), a genome-scale metabolic model of Ligilactobacillus agilis DSM 20509: 14 reactions and 14 genes.
The model file names no subsystems; reactions are grouped by the subsystem or pathway that their identifiers have in BiGG, VMH, KEGG or MetaCyc, so a group may be only a fragment of its pathway.

1. ATP:L-arabinose 1-phosphotransferase, EC 2.7.1.46
   ATP + L-Arabinose <-> ADP + H+ + beta-L-Arabinose 1-phosphate  (cytosol)
   Genes: 1423718_._3_._peg_._1311

2. CDP-3,6-dideoxy-D-glucose 2-epimerase, EC 5.1.3.10
   CDPparatose <-> CDPtyvelose  (cytosol)
   Genes: 1423718_._3_._peg_._35

3. N-Acetyl-D-glucosamine-6-phosphate amidohydrolase, EC 3.5.1.25
   H2O + N-Acetyl-D-glucosamine 6-phosphate <-> Acetate + D-Glucosamine phosphate  (cytosol)
   Genes: 1423718_._3_._peg_._1530

4. D-glucosamine-6-phosphate aminohydrolase (ketol isomerizing), EC 3.5.99.6
   H2O + D-Glucosamine phosphate -> NH3 + D-fructose-6-phosphate  (cytosol)
   Genes: 1423718_._3_._peg_._69

5. D-Glucosamine 1-phosphate 1,6-phosphomutase, EC 5.4.2.10
   D-Glucosamine1-phosphate <-> D-Glucosamine phosphate  (cytosol)
   Genes: 1423718_._3_._peg_._514 or 1423718_._3_._peg_._955

6. N-Acetyl-D-glucosamine 6-phosphate 2-epimerase, EC 5.1.3.9
   N-Acetyl-D-glucosamine 6-phosphate <-> N-Acetylmannosamine 6-phosphate  (cytosol)
   Genes: 1423718_._3_._peg_._565

7. UDP-N-acetylmuramate:NADP+ oxidoreductase, EC 1.1.1.158, 1.3.1.98
   NADP + UDP-MurNAc <-> NADPH + H+ + UDP-N-acetylglucosamine enolpyruvate  (cytosol)
   Genes: 1423718_._3_._peg_._951

8. Phosphoenolpyruvate:UDP-N-acetyl-D-glucosamine 1-carboxyvinyl-transferase, EC 2.5.1.7
   UDP-N-acetylglucosamine + Phosphoenolpyruvate <-> Phosphate + UDP-N-acetylglucosamine enolpyruvate  (cytosol)
   Genes: 1423718_._3_._peg_._1801 or 1423718_._3_._peg_._58

9. Acetyl-CoA:D-glucosamine-1-phosphate N-acetyltransferase, EC 2.3.1.157
   Acetyl-CoA + D-Glucosamine1-phosphate -> CoA + H+ + N-Acetyl-D-glucosamine1-phosphate  (cytosol)
   Genes: 1423718_._3_._peg_._76 and 1423718_._3_._peg_._76

10. UTP:N-acetyl-alpha-D-glucosamine-1-phosphate uridylyltransferase, EC 2.7.7.23
   UTP + N-Acetyl-D-glucosamine1-phosphate <-> PPi + UDP-N-acetylglucosamine  (cytosol)
   Genes: (1423718_._3_._peg_._76 and 1423718_._3_._peg_._76) or 1423718_._3_._peg_._959

11. UDP-N-acetyl-D-glucosamine 2-epimerase, EC 3.2.1.183, 5.1.3.14
   H2O + UDP-N-acetylglucosamine -> UDP + N-Acetyl-D-mannosamine  (cytosol)
   Genes: 1423718_._3_._peg_._35

12. UDP-N-acetyl-D-glucosamine 4-epimerase, EC 5.1.3.2, 5.1.3.7
   UDP-N-acetylglucosamine <-> UDP-N-acetyl-D-galactosamine  (cytosol)
   Genes: 1423718_._3_._peg_._1729

13. UDP-N-acetyl-D-glucosamine 2-epimerase, EC 5.1.3.14
   UDP-N-acetylglucosamine <-> UDP-N-acetyl-D-mannosamine  (cytosol)
   Genes: 1423718_._3_._peg_._35

14. ATP:D-galacturonate 1-phosphotransferase, EC 2.7.1.44
   ATP + D-Galacturonate <-> ADP + H+ + D-Galacturonate 1-phosphate  (cytosol)
   Genes: 1423718_._3_._peg_._1217

Subsystem: Amino sugar and nucleotide sugar metabolism